PEP-dependent transporter in an organism or community that the file does not name
Subsystem of SRR9274579.asm1 (Gibbons-Lab/2021_microbiome_course_data), a genome-scale metabolic model of an organism or community that the file does not name. It holds 5 reactions and 6 genes.
The model file names no subsystems; reactions are grouped by the subsystem or pathway that their identifiers have in BiGG, VMH, KEGG or MetaCyc, so a group may be only a fragment of its pathway.

1. CELLBpts_2
   Cellobiose [extracellular space] + 2 H+ [cytosol] + Phosphoenolpyruvate [cytosol] -> Cellobiose 6 phosphate C12H21O14P [cytosol] + Pyruvate [cytosol]
   Genes: k141_634_72 or (k141_634_71 and k141_634_72)

2. DACHpts
   Diacetylchitobiose [extracellular space] + Phosphoenolpyruvate [cytosol] -> Diacetylchitobiose-6-phosphate [cytosol] + Pyruvate [cytosol]
   Genes: k141_634_72

3. FUCpts
   L-fuculose [extracellular space] + Phosphoenolpyruvate [cytosol] -> L-Fuculose 1-phosphate [cytosol] + Pyruvate [cytosol]

4. GLCADpts
   Alpha D-glucose [extracellular space] + Phosphoenolpyruvate [cytosol] -> Alpha-D-glucose 6 phosphate [cytosol] + Pyruvate [cytosol]
   Genes: k141_558_21 or k141_578_53 or (k141_578_53 and k141_578_54)

5. D-sorbitol transport via PEP:Pyr PTS
   Phosphoenolpyruvate [cytosol] + D-Sorbitol [extracellular space] -> Pyruvate [cytosol] + D-Sorbitol 6-phosphate [cytosol]
   Genes: k141_634_85